A KEGG organism pathway
Organism: Chlamydia trachomatis G/SotonG1 (Prokaryotes > Bacteria > Chlamydiota > Chlamydia)
Genes are placed on KEGG's reference pathway by orthology. The organism may not use every step.

## Reaction sequence 1
1) Phosphoenolpyruvate + D-Erythrose 4-phosphate => 2-Dehydro-3-deoxy-D-arabino-heptonate 7-phosphate. Phosphoenolpyruvate + D-Erythrose 4-phosphate + H2O <=> 2-Dehydro-3-deoxy-D-arabino-heptonate 7-phosphate + Orthophosphate (R01826, EC 2.5.1.54). Catalysed by 3-deoxy-7-phosphoheptulonate synthase: SOTONG1_00401.
2) 2-Dehydro-3-deoxy-D-arabino-heptonate 7-phosphate => 3-Dehydroquinate. 2-Dehydro-3-deoxy-D-arabino-heptonate 7-phosphate <=> 3-Dehydroquinate + Orthophosphate (R03083, EC 4.2.3.4). Catalysed by 3-dehydroquinate synthase: SOTONG1_00388.
3) 3-Dehydroquinate <=> 3-Dehydroshikimate. 3-Dehydroquinate <=> 3-Dehydroshikimate + H2O (R03084, EC 4.2.1.10). Catalysed by 3-dehydroquinate dehydratase / shikimate dehydrogenase: SOTONG1_00389.
4) 3-Dehydroshikimate <=> Shikimate. Shikimate + NADP+ <=> 3-Dehydroshikimate + NADPH + H+ (R02413, EC 1.1.1.25). Catalysed by 3-dehydroquinate dehydratase / shikimate dehydrogenase: SOTONG1_00389.
5) Shikimate => Shikimate 3-phosphate. ATP + Shikimate <=> ADP + Shikimate 3-phosphate (R02412, EC 2.7.1.71). Catalysed by shikimate kinase: SOTONG1_00386.
6) Shikimate 3-phosphate <=> 5-O-(1-Carboxyvinyl)-3-phosphoshikimate. Phosphoenolpyruvate + Shikimate 3-phosphate <=> Orthophosphate + 5-O-(1-Carboxyvinyl)-3-phosphoshikimate (R03460, EC 2.5.1.19). Catalysed by 3-phosphoshikimate 1-carboxyvinyltransferase: SOTONG1_00385.
7) 5-O-(1-Carboxyvinyl)-3-phosphoshikimate => Chorismate. 5-O-(1-Carboxyvinyl)-3-phosphoshikimate <=> Chorismate + Orthophosphate (R01714, EC 4.2.3.5). Catalysed by chorismate synthase: SOTONG1_00387.

## Further reactions
* Indoleglycerol phosphate <=> L-Tryptophan. L-Serine + Indoleglycerol phosphate <=> L-Tryptophan + D-Glyceraldehyde 3-phosphate + H2O (R02722, EC 4.2.1.20). Catalysed by tryptophan synthase alpha chain: SOTONG1_00173; tryptophan synthase beta chain: SOTONG1_00172.
* Phenylpyruvate <=> L-Phenylalanine. L-Phenylalanine + 2-Oxoglutarate <=> Phenylpyruvate + L-Glutamate (R00694, EC 2.6.1.1). Catalysed by aspartate aminotransferase: SOTONG1_00675.
* 3-(4-Hydroxyphenyl)pyruvate <=> L-Tyrosine. L-Tyrosine + 2-Oxoglutarate <=> 3-(4-Hydroxyphenyl)pyruvate + L-Glutamate (R00734, EC 2.6.1.1). Catalysed by aspartate aminotransferase: SOTONG1_00675.
* Indoleglycerol phosphate <=> Indole. Indoleglycerol phosphate <=> Indole + D-Glyceraldehyde 3-phosphate (R02340, EC 4.2.1.20). Catalysed by tryptophan synthase alpha chain: SOTONG1_00173; tryptophan synthase beta chain: SOTONG1_00172.
* Indole => L-Tryptophan. L-Serine + Indole <=> L-Tryptophan + H2O (R00674, EC 4.2.1.20). Catalysed by tryptophan synthase alpha chain: SOTONG1_00173; tryptophan synthase beta chain: SOTONG1_00172.

This pathway is Phenylalanine, tyrosine and tryptophan biosynthesis - Chlamydia trachomatis G/SotonG1.
KEGG pathway ctrg00400
Class: Metabolism > Amino acid metabolism

## Modules complete in this genome
* Shikimate pathway, phosphoenolpyruvate + erythrose-4P => chorismate (M00022)
